Arginine and proline metabolism in Latilactobacillus curvatus
Subsystem of Latilactobacillus_curvatus_ELA214117__testmultiplegenomes.RAST.fbamodel (TheMEMOLab/SalmonMicrobialGenomeAtlas_SMGA), a genome-scale metabolic model of Latilactobacillus curvatus. It holds 6 reactions and 3 genes.
The model file names no subsystems; reactions are grouped by the subsystem or pathway that their identifiers have in BiGG, VMH, KEGG or MetaCyc, so a group may be only a fragment of its pathway.

1. Creatinine iminohydrolase (rxn02090_c0), EC 3.5.4.1, 3.5.4.21
   H2O + H+ + Creatinine <=> NH3 + N-Methylhydantoin  (cytosol_0)
   Genes: Latilactobacillus_curvatus_ELA214117__testmultiplegenomes.RAST.CDS.234

2. L-glutamate 5-semialdehyde dehydratase (spontaneous) (rxn02374_c0)
   L-Glutamate5-semialdehyde => H2O + H+ + 1-Pyrroline-5-carboxylate  (cytosol_0)
   Genes: unknown gene

3. L-Proline:NADP+ 5-oxidoreductase (rxn00931_c0), EC 1.5.1.2
   NADP + L-Proline <=> NADPH + 2 H+ + 1-Pyrroline-5-carboxylate  (cytosol_0)
   Genes: Latilactobacillus_curvatus_ELA214117__testmultiplegenomes.RAST.CDS.1859

4. L-Proline:NAD+ 5-oxidoreductase (rxn00929_c0), EC 1.5.1.2
   NAD + L-Proline <=> NADH + 2 H+ + 1-Pyrroline-5-carboxylate  (cytosol_0)
   Genes: Latilactobacillus_curvatus_ELA214117__testmultiplegenomes.RAST.CDS.1859

5. N2-Acetyl-L-ornithine amidohydrolase (rxn00469_c0), EC 3.5.1.14, 3.5.1.16
   H2O + N-Acetylornithine <=> Acetate + Ornithine  (cytosol_0)
   Genes: Latilactobacillus_curvatus_ELA214117__testmultiplegenomes.RAST.CDS.583

6. N-acetyl-L-citrulline amidohydrolase (rxn15972_c0), EC 3.5.1.16
   H2O + N-Acetyl-L-citrulline <=> Acetate + Citrulline  (cytosol_0)
   Genes: Latilactobacillus_curvatus_ELA214117__testmultiplegenomes.RAST.CDS.583